One subsystem of KBase model GCF_001514455.1, a genome-scale metabolic model of Serratia fonticola: 11 reactions and 11 genes.
The model file names no subsystems; reactions are grouped by the subsystem or pathway that their identifiers have in BiGG, VMH, KEGG or MetaCyc, so a group may be only a fragment of its pathway.

1. (S)-malate:NAD+ oxidoreductase, EC 1.1.1.299, 1.1.1.37
   NAD + L-Malate <=> NADH + Oxaloacetate + H+  (cytosol)
   Genes: AV650_RS05860

2. acetyl-CoA:oxaloacetate C-acetyltransferase (thioester-hydrolysing), EC 2.3.3.1, 2.3.3.16, 2.3.3.3
   H2O + Acetyl-CoA + Oxaloacetate => CoA + H+ + Citrate  (cytosol)
   Genes: AV650_RS11220

3. citrate hydro-lyase (cis-aconitate-forming), EC 4.2.1.3, 4.2.1.4
   Citrate <=> H2O + cis-Aconitate  (cytosol)
   Genes: AV650_RS25595 or AV650_RS17820

4. isocitrate hydro-lyase (cis-aconitate-forming), EC 4.2.1.3
   Isocitrate <=> H2O + cis-Aconitate  (cytosol)
   Genes: AV650_RS25595 or AV650_RS17820

5. Succinate:CoA ligase (ADP-forming), EC 6.2.1.5
   ATP + CoA + Succinate <=> ADP + Phosphate + Succinyl-CoA  (cytosol)
   Genes: AV650_RS11255 and AV650_RS11260

6. succinyl-CoA:enzyme N6-(dihydrolipoyl)lysine S-succinyltransferase, EC 2.3.1.61
   Succinyl-CoA + Dihydrolipoamide <=> CoA + S-Succinyldihydrolipoamide  (cytosol)
   Genes: AV650_RS11250

7. 3-Carboxy-1-hydroxypropyl-ThPP:lipoamde, EC 1.2.4.2
   Lipoamide + 3-Carboxy-1-hydroxypropyl-ThPP <=> TPP + S-Succinyldihydrolipoamide  (cytosol)
   Genes: AV650_RS11245

8. 2-Oxoglutarate:Thiamin diphosphate 2-oxidoreductase(decarboxylating, EC 1.2.4.2
   2-Oxoglutarate + TPP + H+ => CO2 + 3-Carboxy-1-hydroxypropyl-ThPP  (cytosol)
   Genes: AV650_RS11245

9. (S)-malate hydro-lyase (fumarate-forming), EC 4.2.1.2
   L-Malate <=> H2O + Fumarate  (cytosol)
   Genes: AV650_RS25655 or AV650_RS16325

10. Isocitrate:NADP+ oxidoreductase (decarboxylating), EC 1.1.1.42
   NADP + Isocitrate <=> NADPH + H+ + Oxalosuccinate  (cytosol)
   Genes: AV650_RS14925

11. oxalosuccinate carboxy-lyase (2-oxoglutarate-forming), EC 1.1.1.42, 4.1.1.-
   H+ + Oxalosuccinate => CO2 + 2-Oxoglutarate  (cytosol)
   Genes: AV650_RS14925

Genes: AV650_RS14925, AV650_RS11245, AV650_RS11250, AV650_RS05860, AV650_RS11255, AV650_RS11260, AV650_RS25655, AV650_RS16325, AV650_RS25595, AV650_RS17820, AV650_RS11220

Subsystem: Citrate cycle (TCA cycle)